AGORA2 Escherichia coli P0304816 6: Nucleotide interconversion
Organism: Escherichia coli P0304816 6
71 reactions and 46 genes.

1. 2,3-Cyclic UMP 3-nucleotidohydrolase (23PDE2), EC 3.1.4.16
   2,3-cyclic UMP(1-) + H2O -> 3-UMP(2-) + H+  (cytosol)
   Genes: ECP03048166_RS24885

2. 2,3-Cyclic CMP 3-nucleotidohydrolase (23PDE4), EC 3.1.4.16
   2,3-Cyclic CMP + H2O -> 3-cmp + H+  (cytosol)
   Genes: ECP03048166_RS24885

3. 2,3-Cyclic AMP 3-nucleotidohydrolase (23PDE7), EC 3.1.4.16
   2,3-Cyclic AMP + H2O -> 3-AMP(2-) + H+  (cytosol)
   Genes: ECP03048166_RS24885

4. 2,3-Cyclic GMP 3-nucleotidohydrolase (23PDE9), EC 3.1.4.16
   2,3-Cyclic GMP + H2O -> 3-GMP + H+  (cytosol)
   Genes: ECP03048166_RS24885

5. Adenylate Kinase (ADK1), EC 2.7.4.3
   AMP + ATP <-> 2 ADP  (cytosol)
   Genes: 1116182.3.974_17.peg

6. adenylate kinase (Inorganic triphosphate) (ADK2), EC 2.7.4.3
   AMP + triphosphate(5-) <-> ADP + Diphosphate  (cytosol)
   Genes: ECP03048166_RS04905

7. Adentylate Kinase (GTP) (ADK3), EC 2.7.4.10, 2.7.4.4
   AMP + GTP <-> ADP + GDP  (cytosol)
   Genes: 1116182.3.974_17.peg

8. Adenylate Cyclase (ADNCYC), EC 4.6.1.1
   ATP -> 3,5-cyclic AMP(1-) + Diphosphate  (cytosol)
   Genes: (ECP03048166_RS22645 or ECP03048166_RS18705) or (ECP03048166_RS18705 or ECP03048166_RS22645)

9. ADPribose Diphosphatase (ADPRDP), EC 3.6.1.13
   ADPribose + H2O -> AMP + 2 H+ + alpha-D-Ribose 5-phosphate  (cytosol)
   Genes: ECP03048166_RS18600

10. AMP nucleosidase (AMPN), EC 3.2.2.4
   AMP + H2O -> Adenine + alpha-D-Ribose 5-phosphate  (cytosol)
   Genes: ECP03048166_RS13080

11. adenine deaminase (ADD), EC 3.5.4.2
   Adenine + H2O + H+ -> Hypoxanthine + Ammonium  (cytosol)
   Genes: ECP03048166_RS21920

12. hypoxanthine dehydrogenase (HXAND), EC 1.17.1.4
   H2O + Hypoxanthine + NAD+ -> H+ + NADH + Xanthine  (cytosol)
   Genes: ECP03048166_RS03860 or ECP03048166_RS17655 or ECP03048166_RS17660 or ECP03048166_RS17665

13. Purine-Nucleoside Phosphorylase (Xanthosine) (PUNP7), EC 2.4.2.-, 2.4.2.1
   phosphate + xanthosine <-> alpha-D-Ribose 1-phosphate + Xanthine  (cytosol)
   Genes: ECP03048166_RS15135

14. Purine-Nucleoside Phosphorylase (Adenosine) (PUNP1), EC 2.4.2.1
   Adenosine + phosphate <-> Adenine + alpha-D-Ribose 1-phosphate  (cytosol)
   Genes: ECP03048166_RS15135

15. Ap4A hydrolase (AP4AH), EC 3.6.1.41
   P(1),P(4)-bis(5-adenosyl) tetraphosphate(4-) + H2O -> 2 ADP + 2 H+  (cytosol)
   Genes: ECP03048166_RS02580

16. 3, 5-Bisphosphate Nucleotidase (BPNT), EC 3.1.3.7, 3.1.3.97
   H2O + adenosine 3,5-bismonophosphate(4-) -> AMP + phosphate  (cytosol)
   Genes: ECP03048166_RS24890

17. ATPcytidine 5-Phosphotransferase (CYTDK1), EC 2.7.1.213, 2.7.1.48
   ATP + Cytidine -> ADP + CMP + H+  (cytosol)
   Genes: ECP03048166_RS13510

18. cytidine kinase (GTP) (CYTDK2), EC 2.7.1.213, 2.7.1.48
   Cytidine + GTP -> CMP + GDP + H+  (cytosol)
   Genes: ECP03048166_RS13510

19. Cytidylate Kinase (CMP) (CYTK1), EC 2.7.4.14, 2.7.4.25
   ATP + CMP <-> ADP + CDP  (cytosol)
   Genes: ECP03048166_RS07210

20. adenylate kinase (CTP) (ADK5)
   AMP + CTP <-> ADP + CDP  (cytosol)
   Genes: 1116182.3.974_17.peg

21. Nucleoside-Diphosphate Kinase (ATP:CDP) (NDPK3), EC 2.7.4.6
   ATP + CDP <-> ADP + CTP  (cytosol)
   Genes: ECP03048166_RS15690

22. dCTP deaminase (DCTPD2), EC 3.5.4.13
   CTP + H2O + H+ -> Ammonium + UTP  (cytosol)
   Genes: ECP03048166_RS13505

23. CTP Synthase (NH3) (CTPS1), EC 6.3.4.2
   ATP + Ammonium + UTP -> ADP + CTP + 2 H+ + phosphate  (cytosol)
   Genes: ECP03048166_RS17055

24. ribonucleoside-triphosphate reductase (CTP) (RNTR3), EC 1.17.4.2
   CTP + Reduced thioredoxin -> dCTP + H2O + Oxidized thioredoxin  (cytosol)
   Genes: ECP03048166_RS25000

25. adenylate kinase (dCTP) (ADK8)
   AMP + dCTP <-> ADP + dCDP  (cytosol)
   Genes: 1116182.3.974_17.peg

26. Cytidylate Kinase (dCMP) (CYTK2), EC 2.7.4.13, 2.7.4.14, 2.7.4.25
   ATP + dCMP <-> ADP + dCDP  (cytosol)
   Genes: ECP03048166_RS07210

27. Nucleoside-Diphosphate Kinase (ATP:dCDP) (NDPK7), EC 2.7.4.6
   ATP + dCDP <-> ADP + dCTP  (cytosol)
   Genes: ECP03048166_RS15690

28. dCTP deaminase (DCTPD), EC 3.5.4.13
   dCTP + H2O + H+ -> dUTP + Ammonium  (cytosol)
   Genes: ECP03048166_RS13505

29. adenylate kinase (dUTP) (ADK11)
   AMP + dUTP <-> ADP + dUDP  (cytosol)
   Genes: 1116182.3.974_17.peg

30. Nucleoside-Diphosphate Kinase (ATP:dUDP) (NDPK6), EC 2.7.4.6
   ATP + dUDP <-> ADP + dUTP  (cytosol)
   Genes: ECP03048166_RS15690

31. UTPcytidine 5-phosphotransferase (CYTDK4), EC 2.7.1.48
   Cytidine + UTP -> CMP + H+ + UDP  (cytosol)
   Genes: ECP03048166_RS13510

32. Nucleoside-Diphosphate Kinase (ATP:UDP) (NDPK2), EC 2.7.4.6
   ATP + UDP <-> ADP + UTP  (cytosol)
   Genes: 1116182.3.3112_16.peg

33. ribonucleoside-triphosphate reductase (UTP) (RNTR4), EC 1.17.4.2
   Reduced thioredoxin + UTP -> dUTP + H2O + Oxidized thioredoxin  (cytosol)
   Genes: ECP03048166_RS25000

34. Uridine triphosphate:AMP phosphotransferase (UTPATPT), EC 2.7.4.10
   AMP + UTP <-> ADP + UDP  (cytosol)
   Genes: 1116182.3.974_17.peg

35. Ribonucleoside-Diphosphate Reductase (CDP) (RNDR3), EC 1.17.4.1
   CDP + Reduced thioredoxin -> dCDP + H2O + Oxidized thioredoxin  (cytosol)
   Genes: ECP03048166_RS14355 or (ECP03048166_RS16500 and ECP03048166_RS16490 and ECP03048166_RS16495) or ECP03048166_RS14350

36. Deoxyadenosine Deaminase (DADA), EC 3.5.4.4
   2-deoxyadenosine + H2O + H+ -> Deoxyinosine + Ammonium  (cytosol)
   Genes: ECP03048166_RS10935

37. Deoxyguanylate Kinase (dGMP:ATP) (DGK1), EC 2.7.4.12, 2.7.4.13, 2.7.4.8
   ATP + dGMP <-> ADP + dGDP  (cytosol)
   Genes: ECP03048166_RS24300 or ECP03048166_RS21815

38. adenylate kinase (dGTP) (ADK9)
   AMP + dGTP <-> ADP + dGDP  (cytosol)
   Genes: 1116182.3.974_17.peg

39. Nucleoside-Diphosphate Kinase (ATP:dGDP) (NDPK5), EC 2.7.4.6
   ATP + dGDP <-> ADP + dGTP  (cytosol)
   Genes: ECP03048166_RS15690

40. Deoxyuridine Kinase (ATP:Deoxyuridine) (DURIK1), EC 2.7.1.145, 2.7.1.21
   ATP + Deoxyuridine -> ADP + dUMP + H+  (cytosol)
   Genes: ECP03048166_RS09550

41. Thymidylate Synthase (TMDS), EC 2.1.1.45
   dUMP + 5,10-Methylenetetrahydrofolate -> 7,8-Dihydrofolate + dTMP  (cytosol)
   Genes: 1116182.3.3439_20.peg

42. DTMP Kinase (DTMPK), EC 2.7.4.12, 2.7.4.13, 2.7.4.9
   ATP + dTMP -> ADP + dTDP  (cytosol)
   Genes: ECP03048166_RS08570

43. adenylate kinase (dTTP) (ADK10)
   AMP + dTTP <-> ADP + dTDP  (cytosol)
   Genes: 1116182.3.974_17.peg

44. Nucleoside-Diphosphate Kinase (ATP:dTDP) (NDPK4), EC 2.7.4.6
   ATP + dTDP <-> ADP + dTTP  (cytosol)
   Genes: ECP03048166_RS15690

45. Guanosine ribohydrolase (GNNUC), EC 3.2.2.1
   Guanosine + H2O -> Guanine + D-ribose  (cytosol)
   Genes: ECP03048166_RS13995 or ECP03048166_RS26850

46. guanosine kinase (GSNK), EC 2.7.1.73
   ATP + Guanosine -> ADP + GMP + H+  (cytosol)
   Genes: ECP03048166_RS04920

47. Guanylate Kinase (GMP:ATP) (GK1), EC 2.7.4.8
   ATP + GMP <-> ADP + GDP  (cytosol)
   Genes: ECP03048166_RS24300 or ECP03048166_RS21815

48. guanylate kinase (GMPdATP) (GK2), EC 2.7.4.8
   dATP + GMP <-> dADP + GDP  (cytosol)
   Genes: ECP03048166_RS24300 or ECP03048166_RS21815

49. adenylate kinase (dATP) (ADK7)
   AMP + dATP <-> ADP + dADP  (cytosol)
   Genes: 1116182.3.974_17.peg

50. Nucleoside-Diphosphate Kinase (ATP:dADP) (NDPK8), EC 2.7.4.6
   ATP + dADP <-> ADP + dATP  (cytosol)
   Genes: ECP03048166_RS15690

51. ATP:AMP Phosphotransferase Ec:2.7.4.11 (r0345)
   ATP + dAMP(2-) <-> ADP + dADP  (cytosol)
   Genes: ECP03048166_RS04905

52. GMP Reductase (GMPR), EC 1.7.1.7
   GMP + 2 H+ + NADPH -> IMP + NADP+ + Ammonium  (cytosol)
   Genes: 1116182.3.546.peg

53. Adenylosuccinate Synthase (ADSS), EC 6.3.4.4
   L-aspartate + GTP + IMP -> N6-(1,2-Dicarboxyethyl)-AMP + GDP + 2 H+ + phosphate  (cytosol)
   Genes: 1116182.3.4918.peg

54. IMP Dehydrogenase (IMPD), EC 1.1.1.205
   H2O + IMP + NAD+ -> H+ + NADH + Xanthosine 5-phosphate  (cytosol)
   Genes: 1116182.3.3101_19.peg

55. GMP Synthase (GMPS2), EC 6.3.5.2
   ATP + L-glutamine + H2O + Xanthosine 5-phosphate -> AMP + L-glutamate + GMP + 2 H+ + Diphosphate  (cytosol)
   Genes: 1116182.3.3102_17.peg

56. guanosine-5-triphosphate,3-diphosphate diphosphatase (GTPDPDP), EC 3.6.1.40
   Guanosine 3-diphosphate 5-triphosphate + H2O -> H+ + phosphate + Guanosine 3,5-bis(diphosphate)  (cytosol)
   Genes: ECP03048166_RS22500

57. guanosine-3,5-bis(diphosphate) 3-diphosphatase (PPGPPDP), EC 3.1.7.2
   H2O + Guanosine 3,5-bis(diphosphate) -> GDP + Diphosphate  (cytosol)
   Genes: ECP03048166_RS21825 or ECP03048166_RS17075

58. Inosine hydrolase (INSH), EC 3.2.2.8
   H2O + Inosine -> Hypoxanthine + D-ribose  (cytosol)
   Genes: ECP03048166_RS26850 or ECP03048166_RS13995

59. Nucleoside-Diphosphate Kinase (ATP:GDP) (NDPK1), EC 2.7.4.6
   ATP + GDP <-> ADP + GTP  (cytosol)
   Genes: ECP03048166_RS15690

60. Ribonucleoside-Diphosphate Reductase (ADP) (RNDR1), EC 1.17.4.1
   ADP + Reduced thioredoxin -> dADP + H2O + Oxidized thioredoxin  (cytosol)
   Genes: ECP03048166_RS14355 or (ECP03048166_RS16490 and ECP03048166_RS16495 and ECP03048166_RS16500) or ECP03048166_RS14350

61. Ribonucleoside-Diphosphate Reductase (GDP) (RNDR2), EC 1.17.4.1
   GDP + Reduced thioredoxin -> dGDP + H2O + Oxidized thioredoxin  (cytosol)
   Genes: ECP03048166_RS14355 or (ECP03048166_RS16500 and ECP03048166_RS16490 and ECP03048166_RS16495) or ECP03048166_RS14350

62. Ribonucleoside-Diphosphate Reductase (UDP) (RNDR4), EC 1.17.4.1
   Reduced thioredoxin + UDP -> dUDP + H2O + Oxidized thioredoxin  (cytosol)
   Genes: ECP03048166_RS14355 or (ECP03048166_RS16500 and ECP03048166_RS16490 and ECP03048166_RS16495) or ECP03048166_RS14350

63. ribonucleoside-triphosphate reductase (ATP) (RNTR1), EC 1.17.4.2
   ATP + Reduced thioredoxin -> dATP + H2O + Oxidized thioredoxin  (cytosol)
   Genes: ECP03048166_RS25000

64. ribonucleoside-triphosphate reductase (GTP) (RNTR2), EC 1.17.4.2
   GTP + Reduced thioredoxin -> dGTP + H2O + Oxidized thioredoxin  (cytosol)
   Genes: ECP03048166_RS25000

65. Sulfate Adenylyltransferase (SADT), EC 2.7.7.4
   ATP + H+ + sulfate -> 5-adenylyl sulfate(2-) + Diphosphate  (cytosol)
   Genes: 1116182.3.3350_9.peg or 1116182.3.3351_10.peg

66. Adenylyl-Sulfate Kinase (ADSK), EC 2.7.1.25
   5-adenylyl sulfate(2-) + ATP -> ADP + H+ + Phosphoadenosine phosphosulfate  (cytosol)
   Genes: 1116182.3.3349.peg

67. Thymidine Kinase (ATP:Thymidine) (TMDK1), EC 2.7.1.145, 2.7.1.21
   ATP + Thymidine -> ADP + dTMP + H+  (cytosol)
   Genes: ECP03048166_RS09550

68. uridylate kinase (UMP) (URIDK1), EC 2.7.4.22
   ATP + UMP -> ADP + UDP  (cytosol)

69. Xanthosine hydrolase (XTSNH), EC 3.2.2.8
   H2O + xanthosine -> D-ribose + Xanthine  (cytosol)
   Genes: ECP03048166_RS26850 or ECP03048166_RS13995

70. ITPcytidine 5-phosphotransferase (CYTDK3), EC 2.7.4.14
   Cytidine + ITP(3-) -> CMP + H+ + IDP(3-)  (cytosol)
   Genes: ECP03048166_RS07210

71. Nucleoside-Diphosphate Kinase (ATP:IDP) (NDPK9), EC 2.7.4.6
   ATP + IDP(3-) <-> ADP + ITP(3-)  (cytosol)
   Genes: ECP03048166_RS15690

Genes: ECP03048166_RS24885, ECP03048166_RS21920, 1116182.3.974_17.peg, ECP03048166_RS04905, ECP03048166_RS22645, ECP03048166_RS18705, ECP03048166_RS18600, 1116182.3.3349.peg, 1116182.3.4918.peg, ECP03048166_RS13080, ECP03048166_RS02580, ECP03048166_RS24890, ECP03048166_RS17055, ECP03048166_RS13510, ECP03048166_RS07210, ECP03048166_RS10935, ECP03048166_RS13505, ECP03048166_RS24300, ECP03048166_RS21815, ECP03048166_RS08570, ECP03048166_RS09550, 1116182.3.546.peg, 1116182.3.3102_17.peg, ECP03048166_RS13995, ECP03048166_RS26850, ECP03048166_RS04920, ECP03048166_RS22500, ECP03048166_RS03860, ECP03048166_RS17655, ECP03048166_RS17660, ECP03048166_RS17665, 1116182.3.3101_19.peg, ECP03048166_RS15690, 1116182.3.3112_16.peg, ECP03048166_RS21825, ECP03048166_RS17075, ECP03048166_RS15135, ECP03048166_RS14355, ECP03048166_RS16490, ECP03048166_RS16495, ECP03048166_RS16500, ECP03048166_RS14350, ECP03048166_RS25000, 1116182.3.3350_9.peg, 1116182.3.3351_10.peg, 1116182.3.3439_20.peg